iMA945 (opencobra/m_model_collection), a genome-scale metabolic model of an organism or community that the file does not name: subsystems with one or two reactions
The model file names no subsystems; reactions are grouped by the subsystem or pathway that their identifiers have in BiGG, VMH, KEGG or MetaCyc, so a group may be only a fragment of its pathway.

- acon-T <-> acon-C in the cytoplasm. aconitate isomerase (spontaneous) (EC 5.3.3.7), no gene assigned.
Subsystem: Alternate Carbon

- h2o + atp -> pi + h + adp in the cytoplasm. ATP maintenance requirement (EC 3.6.1.15, 3.6.1.3, 3.6.1.5), no gene assigned.
- h2o + atp -> pi + h + adp in the cytoplasm. nucleoside-triphosphatase (ATP) (EC 3.6.1.15, 3.6.1.3, 3.6.1.5), no gene assigned.
Subsystem: Biomass and maintenance functions

- 2 h2o2 -> 2 h2o + o2 in the cytoplasm. catalase (EC 1.11.1.21, 1.11.1.6), no gene assigned.
- 2 o2s + 2 h -> o2 + h2o2 in the cytoplasm. superoxide dismutase (EC 1.15.1.1), no gene assigned.
Subsystem: ROS Detoxification

- tsul + cyan -> so3 + tcynt + h in the cytoplasm. Cyanide sulfurtransferase (EC 2.8.1.1), no gene assigned.
Subsystem: Sulfite metabolism

- h2o + co2 <-> h + hco3 in the cytoplasm. HCO3 equilibration reaction (EC 4.2.1.1), no gene assigned.
Subsystem: Butanoate metabolism

- hdcoa -> hdd2coa in the cytoplasm. hexadecenoyl-coa cis-trans isomerization, no gene assigned.
Subsystem: Fatty acid oxidation

- chor -> ichor in the cytoplasm. Isochorismate Synthase, no gene assigned.
Subsystem: Ubiquinone and other terpenoid-quinone biosynthesis

- inost + nad -> 2ins + h + nadh in the cytoplasm. inositol 2-dehydrogenase (EC 1.1.1.18), no gene assigned.
Subsystem: Central Metabolism

- 2mcacn + h2o -> micit in the cytoplasm. 2-methylisocitrate dehydratase, no gene assigned.
Subsystem: Propanoate metabolism

- msa + nad + coa -> accoa + co2 + nadh in the cytoplasm. methylmalonate-semialdehyde dehydrogenase (malonic semialdehyde) (EC 1.2.1, 1.2.1.18, 1.2.1.27), no gene assigned.
Subsystem: Inositol Metabolism

- ppi + atp <-> adp + pppi in the cytoplasm. polyphosphate kinase, no gene assigned.
- pi + atp <-> ppi + adp in the cytoplasm. polyphosphate kinase, no gene assigned.
Subsystem: Respiration

- 5aizc + asp-L + atp -> pi + 25aics + adp + h in the cytoplasm. phosphoribosylaminoimidazolesuccinocarboxamide synthase, no gene assigned.
Subsystem: Purine synthesis

- glu-L + mercppyr -> akg + cys-L in the cytoplasm. L-Cysteine:2-oxoglutarate aminotransferase, no gene assigned.
Subsystem: Cysteine and methionine metabolism

- phpyr -> co2 + pacald in the cytoplasm. phenylpyruvate carboxy-lyase (phenylacetaldehyde-forming), no gene assigned.
- h2o + nad + pacald -> pac + h + nadh in the cytoplasm. Phenylacetaldehyde:NAD+ oxidoreductase, no gene assigned.
Subsystem: Phenylalanine metabolism

- h2o + 2hh24dd -> 4h2kpm in the cytoplasm. 2-Hydroxyhepta-2,4-dienedioate hydrolyase, no gene assigned.
Subsystem: 4-hydroxyphenylacetate degradation

- h2o + seln + atp -> selnp + pi + amp in the cytoplasm. Selenophosphate synthase (EC 2.7.9.3), no gene assigned.
Subsystem: Selenoamino acid metabolism

- so3 + 3 nadph + 5 h -> 3 h2o + h2s + 3 nadp in the cytoplasm. sulfite reductase (NADPH2), no gene assigned.
Subsystem: Sulfur metabolism

- trdrd + h2o2 -> 2 h2o + trdox in the cytoplasm. hydrogen peroxide reductase (thioredoxin) (EC 1.11.1.15, 1.11.1.16), no gene assigned.
Subsystem: Cofactor and Prosthetic Group Metabolism

- athr-L -> acald + gly in the cytoplasm. L-allo-Threonine Aldolase, no gene assigned.
- thr-L -> acald + gly in the cytoplasm. Threonine aldolase, no gene assigned.
Subsystem: Glycine, serine, alanine, and threonine metabolism

- 2 h2o + o2 + urate -> alltn + co2 + h2o2 in the cytoplasm. uricase (EC 1.7.3.3), no gene assigned.
Subsystem: Nucleotides and nucleic acids